P1_H8 (Mvgnu/glyclact): Fatty acid synthesis
Organism: an organism or community that the file does not name
4 reactions and 4 genes.
The model file names no subsystems; reactions are grouped by the subsystem or pathway that their identifiers have in BiGG, VMH, KEGG or MetaCyc, so a group may be only a fragment of its pathway.

1. Fatty acid biosynthesis (n-C14:1)
   Dodecanoyl-ACP (n-C12:0ACP) + 2 H+ + Malonyl-[acyl-carrier protein] + NADPH => Acyl carrier protein + CO2 + H2O + NADP+ + Cis-tetradec-7-enoyl-[acyl-carrier protein] (n-C14:1)  (cytosol)
   Genes: (BDPDOBOL_00171 and BDPDOBOL_02872) or (BDPDOBOL_02872 and BDPDOBOL_03665)
   MetaNetX MNXR99417

2. B-ketoacyl synthetase (octadecanoate), EC 2.3.1.41
   Acetyl-CoA + 23 H+ + 8 Malonyl CoA + 16 NADPH => 8 CO2 + 9 CoA + 7 H2O + 16 NADP+ + Octadecanoate (n-C18:0)  (cytosol)
   Genes: BDPDOBOL_00171 and BDPDOBOL_02869
   MetaNetX MNXR100911

3. B-ketoacyl synthetase (n-C18:1)
   Acetyl-CoA + 22 H+ + 8 Malonyl CoA + 15 NADPH => 8 CO2 + 9 CoA + 7 H2O + 15 NADP+ + Octadecenoate (n-C18:1)  (cytosol)
   Genes: BDPDOBOL_00171 and BDPDOBOL_02869
   MetaNetX MNXR100915

4. B-ketoacyl synthetase (n-C16:1)
   Acetyl-CoA + 19 H+ + 7 Malonyl CoA + 13 NADPH => 7 CO2 + 8 CoA + 6 H2O + Hexadecenoate (n-C16:1) + 13 NADP+  (cytosol)
   Genes: BDPDOBOL_00171 and BDPDOBOL_02869
   MetaNetX MNXR100923